KBase model GCF_000008305.1: Peptidoglycan biosynthesis
Organism: Mesoplasma florum L1
3 reactions.
The model file names no subsystems; reactions are grouped by the subsystem or pathway that their identifiers have in BiGG, VMH, KEGG or MetaCyc, so a group may be only a fragment of its pathway.

1. Undecaprenyl-diphosphate phosphohydrolase (rxn03901_c0), EC 3.6.1.27
   H2O + Bactoprenyl diphosphate -> Phosphate + 2 H+ + Undecaprenylphosphate  (cytosol)
   KEGG R05627

2. UDP-N-acetylmuramoyl-L-alanyl-gamma-D-glutamyl-meso-2,6-diaminopimeloyl-D-alanyl-D-alanine:undecaprenyl-phosphate phospho-N-acetylmuramoyl-pentapeptide-transferase (rxn03904_c0), EC 2.7.8.13
   Undecaprenylphosphate + UDP-N-acetylmuramoyl-L-alanyl-D-glutamyl-6-carboxy-L-lysyl-D-alanyl- D-alanine -> UMP + Undecaprenyl-diphospho-N-acetylmuramoyl-L-alanyl-D-glutamyl-meso-2-6-diaminopimeloyl-D-alanyl-D-alanine  (cytosol)
   KEGG R05630

3. UDP-N-acetyl-D-glucosamine:undecaprenyl-diphospho-N-acetylmuramoyl-L-alanyl-gamma-D-glutamyl-meso-2,6-diaminopimeloyl-D-alanyl-D-alanine 4-beta-N-acetylglucosaminlytransferase (rxn03408_c0), EC 2.4.1.227
   UDP-N-acetylglucosamine + Undecaprenyl-diphospho-N-acetylmuramoyl-L-alanyl-D-glutamyl-meso-2-6-diaminopimeloyl-D-alanyl-D-alanine -> UDP + Undecaprenyl-diphospho-N-acetylmuramoyl--N-acetylglucosamine-L-ala-D-glu-meso-2-6-diaminopimeloyl-D-ala-D-ala  (cytosol)
   KEGG R05032